A KEGG organism pathway
Organism: Treponema primitia (Prokaryotes > Bacteria > Spirochaetota > Treponema) (part 1 of 5)
Genes are placed on KEGG's reference pathway by orthology. The organism may not use every step.

Reaction sequence 1:
Step 1: Pyruvate <=> (S)-2-Acetolactate. (S)-2-Acetolactate + CO2 <=> 2 Pyruvate (R00226, EC 2.2.1.6). Catalysed by acetolactate synthase I/II/III large subunit: ilvB (TREPR_0976); acetolactate synthase I/III small subunit: ilvN (TREPR_0983).
Step 2: (S)-2-Acetolactate <=> 3-Hydroxy-3-methyl-2-oxobutanoic acid (R05071, EC 1.1.1.86). Catalysed by ketol-acid reductoisomerase: ilvC (TREPR_0982).
Step 3: 3-Hydroxy-3-methyl-2-oxobutanoic acid => (R)-2,3-Dihydroxy-3-methylbutanoate. (R)-2,3-Dihydroxy-3-methylbutanoate + NADP+ <=> 3-Hydroxy-3-methyl-2-oxobutanoic acid + NADPH + H+ (R04440, EC 1.1.1.86). Catalysed by ketol-acid reductoisomerase: ilvC.
  Alternative to steps 2-3: (S)-2-Acetolactate => (R)-2,3-Dihydroxy-3-methylbutanoate. (R)-2,3-Dihydroxy-3-methylbutanoate + NADP+ <=> (S)-2-Acetolactate + NADPH + H+ (R04439, EC 1.1.1.86). Catalysed by ketol-acid reductoisomerase: ilvC.
Step 4: (R)-2,3-Dihydroxy-3-methylbutanoate <=> 3-Methyl-2-oxobutanoic acid. (R)-2,3-Dihydroxy-3-methylbutanoate <=> 3-Methyl-2-oxobutanoic acid + H2O (R04441, EC 4.2.1.9). Catalysed by dihydroxy-acid dehydratase: ilvD (TREPR_0977), TREPR_1606.
Step 5: 3-Methyl-2-oxobutanoic acid <=> L-Valine. L-Valine + 2-Oxoglutarate <=> 3-Methyl-2-oxobutanoic acid + L-Glutamate (R01214, EC 2.6.1.42). Catalysed by branched-chain amino acid aminotransferase: ilvE (TREPR_3389).
Step 6: New starting compound: 2-Oxobutanoate <=> (S)-2-Aceto-2-hydroxybutanoate. Pyruvate + 2-Oxobutanoate <=> (S)-2-Aceto-2-hydroxybutanoate + CO2 (R08648, EC 2.2.1.6). Catalysed by acetolactate synthase I/II/III large subunit: ilvB; acetolactate synthase I/III small subunit: ilvN.
Step 7: (S)-2-Aceto-2-hydroxybutanoate <=> (R)-3-Hydroxy-3-methyl-2-oxopentanoate (R05069, EC 1.1.1.86). Catalysed by ketol-acid reductoisomerase: ilvC.
Step 8: (R)-3-Hydroxy-3-methyl-2-oxopentanoate => (R)-2,3-Dihydroxy-3-methylpentanoate. (R)-2,3-Dihydroxy-3-methylpentanoate + NADP+ <=> (R)-3-Hydroxy-3-methyl-2-oxopentanoate + NADPH + H+ (R05068, EC 1.1.1.86). Catalysed by ketol-acid reductoisomerase: ilvC.
Step 9: (R)-2,3-Dihydroxy-3-methylpentanoate <=> (S)-3-Methyl-2-oxopentanoic acid. (R)-2,3-Dihydroxy-3-methylpentanoate <=> (S)-3-Methyl-2-oxopentanoic acid + H2O (R05070, EC 4.2.1.9). Catalysed by dihydroxy-acid dehydratase: ilvD, TREPR_1606.
Step 10: (S)-3-Methyl-2-oxopentanoic acid <=> L-Isoleucine. L-Isoleucine + 2-Oxoglutarate <=> (S)-3-Methyl-2-oxopentanoic acid + L-Glutamate (R02199, EC 2.6.1.42). Catalysed by branched-chain amino acid aminotransferase: ilvE.

Reaction sequence 2:
Step 1: alpha-D-Glucose <=> alpha-D-Glucose 6-phosphate. ATP + alpha-D-Glucose <=> ADP + alpha-D-Glucose 6-phosphate (R01786, EC 2.7.1.1). Catalysed by hexokinase: TREPR_1339.
Step 2: alpha-D-Glucose 6-phosphate <=> D-Fructose 6-phosphate (R13199, EC 5.3.1.9). Catalysed by glucose-6-phosphate isomerase: pgi (TREPR_2249).
Step 3: D-Fructose 6-phosphate <=> D-Fructose 1,6-bisphosphate. ATP + D-Fructose 6-phosphate <=> ADP + D-Fructose 1,6-bisphosphate (R00756, EC 2.7.1.11). Catalysed by 6-phosphofructokinase 1: TREPR_0608; ATP-dependent phosphofructokinase / diphosphate-dependent phosphofructokinase: TREPR_3551.
Step 4: D-Fructose 1,6-bisphosphate <=> Glycerone phosphate + D-Glyceraldehyde 3-phosphate (R01068, EC 4.1.2.13). Catalysed by fructose-bisphosphate aldolase, class II: fba (TREPR_1085).
Step 5: Glycerone phosphate <=> D-Glyceraldehyde 3-phosphate. D-Glyceraldehyde 3-phosphate <=> Glycerone phosphate (R01015, EC 5.3.1.1). Catalysed by triosephosphate isomerase (TIM): tpiA (TREPR_2452).
Step 6: D-Glyceraldehyde 3-phosphate <=> 3-Phospho-D-glyceroyl phosphate. D-Glyceraldehyde 3-phosphate + Orthophosphate + NAD+ <=> 3-Phospho-D-glyceroyl phosphate + NADH + H+ (R01061, EC 1.2.1.12, 1.2.1.59). Catalysed by glyceraldehyde 3-phosphate dehydrogenase (phosphorylating): gap (TREPR_2454); glyceraldehyde-3-phosphate dehydrogenase (NAD(P)+) (phosphorylating): TREPR_0394. Alternatively: D-Glyceraldehyde 3-phosphate + Orthophosphate + NADP+ <=> 3-Phospho-D-glyceroyl phosphate + NADPH + H+ (R01063, EC 1.2.1.59). Catalysed by glyceraldehyde-3-phosphate dehydrogenase (NAD(P)+) (phosphorylating): TREPR_0394.
Step 7: 3-Phospho-D-glyceroyl phosphate <=> 3-Phospho-D-glycerate. ATP + 3-Phospho-D-glycerate <=> ADP + 3-Phospho-D-glyceroyl phosphate (R01512, EC 2.7.2.3). Catalysed by phosphoglycerate kinase: pgk_2 (TREPR_0395), pgk_1 (TREPR_2453).
Step 8: 3-Phospho-D-glycerate <=> 2-Phospho-D-glycerate. 2-Phospho-D-glycerate <=> 3-Phospho-D-glycerate (R01518, EC 5.4.2.12). Catalysed by 2,3-bisphosphoglycerate-independent phosphoglycerate mutase: gpmI (TREPR_2434).
Step 9: 2-Phospho-D-glycerate <=> Phosphoenolpyruvate. 2-Phospho-D-glycerate <=> Phosphoenolpyruvate + H2O (R00658, EC 4.2.1.11). Catalysed by enolase 1/2/3: eno (TREPR_0776).
Step 10: Phosphoenolpyruvate <=> Pyruvate. ATP + Pyruvate <=> ADP + Phosphoenolpyruvate (R00200, EC 2.7.1.40). Catalysed by pyruvate kinase: pyk (TREPR_0649).

Reaction sequence 3 (genes listed for only part of it):
Step 1: L-Aspartate <=> 4-Phospho-L-aspartate. ATP + L-Aspartate <=> ADP + 4-Phospho-L-aspartate (R00480, EC 2.7.2.4). Catalysed by aspartate kinase: TREPR_2974; bifunctional aspartokinase / homoserine dehydrogenase 1: TREPR_2791.
Step 2: 4-Phospho-L-aspartate <=> L-Aspartate 4-semialdehyde. L-Aspartate 4-semialdehyde + Orthophosphate + NADP+ <=> 4-Phospho-L-aspartate + NADPH + H+ (R02291, EC 1.2.1.11). Catalysed by aspartate-semialdehyde dehydrogenase: asd (TREPR_2977).
Step 3: L-Aspartate 4-semialdehyde <=> L-Homoserine. L-Homoserine + NAD+ <=> L-Aspartate 4-semialdehyde + NADH + H+ (R01773, EC 1.1.1.3). Catalysed by bifunctional aspartokinase / homoserine dehydrogenase 1: TREPR_2791. Alternatively: L-Homoserine + NADP+ <=> L-Aspartate 4-semialdehyde + NADPH + H+ (R01775, EC 1.1.1.3). Catalysed by bifunctional aspartokinase / homoserine dehydrogenase 1: TREPR_2791.
Step 4: L-Homoserine <=> O-Succinyl-L-homoserine. Succinyl-CoA + L-Homoserine <=> CoA + O-Succinyl-L-homoserine (R01777, EC 2.3.1.46). Catalysed by homoserine O-succinyltransferase/O-acetyltransferase: metA (TREPR_0373).
Step 5: O-Succinyl-L-homoserine <=> L-Cystathionine. O-Succinyl-L-homoserine + L-Cysteine <=> L-Cystathionine + Succinate (R03260, EC 2.5.1.48). Catalysed by cystathionine gamma-synthase: TREPR_0630.
Step 6: From the product of step 3: L-Homoserine <=> O-Phospho-L-homoserine. ATP + L-Homoserine <=> ADP + O-Phospho-L-homoserine (R01771, EC 2.7.1.39). Catalysed by phosphoserine / homoserine phosphotransferase: thrH (TREPR_3042).
Step 7: O-Phospho-L-homoserine <=> L-Cystathionine. Reaction R13363. No gene is listed for this step.
Step 8: L-Cystathionine <=> L-Homocysteine. L-Cystathionine + H2O <=> L-Homocysteine + Ammonia + Pyruvate (R01286, EC 4.4.1.13). Catalysed by cysteine-S-conjugate beta-lyase: TREPR_0629, TREPR_0836.
Step 9: L-Homocysteine <=> L-Methionine. 5-Methyltetrahydrofolate + L-Homocysteine <=> Tetrahydrofolate + L-Methionine (R00946, EC 2.1.1.13). Catalysed by 5-methyltetrahydrofolate--homocysteine methyltransferase: metH (TREPR_0120).

Reaction sequence 4:
Step 1: Phosphoenolpyruvate + D-Erythrose 4-phosphate <=> 2-Dehydro-3-deoxy-D-arabino-heptonate 7-phosphate. Phosphoenolpyruvate + D-Erythrose 4-phosphate + H2O <=> 2-Dehydro-3-deoxy-D-arabino-heptonate 7-phosphate + Orthophosphate (R01826, EC 2.5.1.54). Catalysed by 3-deoxy-7-phosphoheptulonate synthase: TREPR_0966, aroF (TREPR_3226).
Step 2: 2-Dehydro-3-deoxy-D-arabino-heptonate 7-phosphate <=> 3-Dehydroquinate. 2-Dehydro-3-deoxy-D-arabino-heptonate 7-phosphate <=> 3-Dehydroquinate + Orthophosphate (R03083, EC 4.2.3.4). Catalysed by 3-dehydroquinate synthase: TREPR_2362.
Step 3: 3-Dehydroquinate <=> 3-Dehydroshikimate. 3-Dehydroquinate <=> 3-Dehydroshikimate + H2O (R03084, EC 4.2.1.10). Catalysed by 3-dehydroquinate dehydratase / shikimate dehydrogenase: TREPR_1798.
Step 4: 3-Dehydroshikimate <=> Shikimate. Shikimate + NADP+ <=> 3-Dehydroshikimate + NADPH + H+ (R02413, EC 1.1.1.25). Catalysed by 3-dehydroquinate dehydratase / shikimate dehydrogenase: TREPR_1798.
Step 5: Shikimate <=> Shikimate 3-phosphate. ATP + Shikimate <=> ADP + Shikimate 3-phosphate (R02412, EC 2.7.1.71). Catalysed by shikimate kinase: aroK (TREPR_0117).
Step 6: Shikimate 3-phosphate <=> 5-O-(1-Carboxyvinyl)-3-phosphoshikimate. Phosphoenolpyruvate + Shikimate 3-phosphate <=> Orthophosphate + 5-O-(1-Carboxyvinyl)-3-phosphoshikimate (R03460, EC 2.5.1.19). Catalysed by 3-phosphoshikimate 1-carboxyvinyltransferase: aroA (TREPR_3254).
Step 7: 5-O-(1-Carboxyvinyl)-3-phosphoshikimate <=> Chorismate. 5-O-(1-Carboxyvinyl)-3-phosphoshikimate <=> Chorismate + Orthophosphate (R01714, EC 4.2.3.5). Catalysed by chorismate synthase: aroC (TREPR_0640).

Reaction sequence 5:
Step 1: Oxaloacetate + Acetyl-CoA <=> Citrate. Citrate + CoA <=> Acetyl-CoA + H2O + Oxaloacetate (R00351, EC 2.3.3.1). Catalysed by citrate synthase: TREPR_2450.
Step 2: Citrate <=> Isocitrate. Citrate <=> cis-Aconitate + H2O (R01325, EC 4.2.1.3). Catalysed by aconitate hydratase: TREPR_1773, TREPR_3317. Then: Isocitrate <=> cis-Aconitate + H2O (R01900, EC 4.2.1.3). Catalysed by aconitate hydratase: TREPR_1773, TREPR_3317. Alternatively: Citrate <=> Isocitrate (R01324, EC 4.2.1.3). Catalysed by aconitate hydratase: TREPR_1773, TREPR_3317.
Step 3: Isocitrate <=> 2-Oxoglutarate. Isocitrate + NADP+ <=> Oxalosuccinate + NADPH + H+ (R01899, EC 1.1.1.42). Catalysed by isocitrate dehydrogenase: TREPR_2661. Then: Oxalosuccinate <=> 2-Oxoglutarate + CO2 (R00268, EC 1.1.1.42). Catalysed by isocitrate dehydrogenase: TREPR_2661. Alternatively: Isocitrate + NADP+ <=> 2-Oxoglutarate + CO2 + NADPH + H+ (R00267, EC 1.1.1.42). Catalysed by isocitrate dehydrogenase: TREPR_2661.

Reaction sequence 6:
Step 1: CO2 <=> CO. CO + H2O + 2 Oxidized ferredoxin <=> CO2 + 2 Reduced ferredoxin + 2 H+ (R07157, EC 1.2.7.4). Catalysed by anaerobic carbon-monoxide dehydrogenase catalytic subunit: cooS (TREPR_3069).
Step 2: From the substrate of step 1: CO2 <=> Formate. CO2 + Hydrogen <=> Formate (R12754, EC 1.17.98.5). Catalysed by formate dehydrogenase (hydrogenase) / hydrogen-dependent carbon dioxide reductase: fdhA (TREPR_3099); iron hydrogenase HydA2: TREPR_3094.
Step 3: Formate + Tetrahydrofolate <=> 10-Formyltetrahydrofolate. Tetrahydrofolate + Formate + ATP <=> ADP + Orthophosphate + 10-Formyltetrahydrofolate (R00943, EC 6.3.4.3). Catalysed by formate--tetrahydrofolate ligase: fhs (TREPR_3126).
Step 4: 10-Formyltetrahydrofolate <=> 5,10-Methenyltetrahydrofolate. 5,10-Methenyltetrahydrofolate + H2O <=> 10-Formyltetrahydrofolate + H+ (R01655, EC 3.5.4.9). Catalysed by methylenetetrahydrofolate dehydrogenase (NADP+) / methenyltetrahydrofolate cyclohydrolase: TREPR_3124; methenyltetrahydrofolate cyclohydrolase: TREPR_3125.
Step 5: 5,10-Methenyltetrahydrofolate <=> 5,10-Methylenetetrahydrofolate. 5,10-Methylenetetrahydrofolate + NADP+ <=> 5,10-Methenyltetrahydrofolate + NADPH (R01220, EC 1.5.1.5). Catalysed by methylenetetrahydrofolate dehydrogenase (NADP+) / methenyltetrahydrofolate cyclohydrolase: TREPR_3124.
Step 6: 5,10-Methylenetetrahydrofolate <=> 5-Methyltetrahydrofolate. 5-Methyltetrahydrofolate + NAD+ <=> 5,10-Methylenetetrahydrofolate + NADH + H+ (R07168, EC 1.5.1.54). Catalysed by methylenetetrahydrofolate reductase (NADH): TREPR_3127.
Step 7: CO + 5-Methyltetrahydrofolate <=> Tetrahydrofolate + Acetyl-CoA. Tetrahydrofolate + Acetyl-CoA <=> 5-Methyltetrahydrofolate + CoA + CO (R10243, EC 2.1.1.258, 2.3.1.169). Catalysed by acetyl-CoA decarbonylase/synthase, CODH/ACS complex subunit delta: TREPR_3066; acetyl-CoA decarbonylase/synthase, CODH/ACS complex subunit gamma: TREPR_3065.

Reaction sequence 7:
Step 1: UMP <=> UDP. ATP + UMP <=> ADP + UDP (R00158, EC 2.7.4.22). Catalysed by uridylate kinase: TREPR_1622.
Step 2: UDP <=> UTP. ATP + UDP <=> ADP + UTP (R00156, EC 2.7.4.6). Catalysed by nucleoside-diphosphate kinase: TREPR_0612.
Step 3: UTP <=> CTP. ATP + UTP + Ammonia <=> ADP + Orthophosphate + CTP (R00571, EC 6.3.4.2). Catalysed by CTP synthase: pyrG (TREPR_3014). Alternatively: ATP + UTP + L-Glutamine + H2O <=> ADP + Orthophosphate + CTP + L-Glutamate (R00573, EC 6.3.4.2). Catalysed by CTP synthase: pyrG.
Step 4: CTP <=> CDP. ATP + CDP <=> ADP + CTP (R00570, EC 2.7.4.6). Catalysed by nucleoside-diphosphate kinase: TREPR_0612.

Reaction sequence 8:
Step 1: D-Glucuronate <=> D-Fructuronate (R01482, EC 5.3.1.12). Catalysed by glucuronate isomerase: uxaC (TREPR_0589).
Step 2: D-Fructuronate <=> D-Mannonate. D-Mannonate + NAD+ <=> D-Fructuronate + NADH + H+ (R02454, EC 1.1.1.57). Catalysed by fructuronate reductase: TREPR_0590.
Step 3: D-Mannonate <=> 2-Dehydro-3-deoxy-D-gluconate. D-Mannonate <=> 2-Dehydro-3-deoxy-D-gluconate + H2O (R05606, EC 4.2.1.8). Catalysed by mannonate dehydratase: uxuA (TREPR_0591).
Step 4: 2-Dehydro-3-deoxy-D-gluconate <=> 2-Dehydro-3-deoxy-6-phospho-D-gluconate. ATP + 2-Dehydro-3-deoxy-D-gluconate <=> ADP + 2-Dehydro-3-deoxy-6-phospho-D-gluconate (R01541, EC 2.7.1.45). Catalysed by 2-dehydro-3-deoxygluconokinase: TREPR_0587, TREPR_2992.
Step 5: 2-Dehydro-3-deoxy-6-phospho-D-gluconate <=> Pyruvate + D-Glyceraldehyde 3-phosphate. 2-Dehydro-3-deoxy-6-phospho-D-gluconate <=> D-Glyceraldehyde 3-phosphate + Pyruvate (R05605, EC 4.1.2.14). Catalysed by 2-dehydro-3-deoxyphosphogluconate aldolase / (4S)-4-hydroxy-2-oxoglutarate aldolase: TREPR_0588, TREPR_2991.

Reaction sequence 9:
Step 1: Pimeloyl-[acyl-carrier protein] <=> 8-Amino-7-oxononanoate. Pimeloyl-[acyl-carrier protein] + L-Alanine <=> 8-Amino-7-oxononanoate + Acyl-carrier protein + CO2 (R10124, EC 2.3.1.47). Catalysed by 8-amino-7-oxononanoate synthase: bioF (TREPR_3054).
Step 2: New starting compound: Pimeloyl-CoA <=> 8-Amino-7-oxononanoate. Pimeloyl-CoA + L-Alanine <=> 8-Amino-7-oxononanoate + CoA + CO2 (R03210, EC 2.3.1.47). Catalysed by 8-amino-7-oxononanoate synthase: bioF.
Step 3: 8-Amino-7-oxononanoate <=> 7,8-Diaminononanoate. S-Adenosyl-L-methionine + 8-Amino-7-oxononanoate <=> S-Adenosyl-4-methylthio-2-oxobutanoate + 7,8-Diaminononanoate (R03231, EC 2.6.1.62). Catalysed by adenosylmethionine---8-amino-7-oxononanoate aminotransferase: bioA (TREPR_3052).
Step 4: 7,8-Diaminononanoate <=> Dethiobiotin. ATP + 7,8-Diaminononanoate + CO2 <=> ADP + Orthophosphate + Dethiobiotin (R03182, EC 6.3.3.3). Catalysed by dethiobiotin synthetase: bioD (TREPR_3051).
Step 5: Dethiobiotin <=> Biotin. Dethiobiotin + Sulfur donor + 2 S-Adenosyl-L-methionine + 2 e- + 2 H+ <=> Biotin + 2 L-Methionine + 2 5'-Deoxyadenosine (R01078, EC 2.8.1.6). Catalysed by biotin synthase: TREPR_3668, TREPR_3777.

Reaction sequence 10:
Step 1: IMP <=> N6-(1,2-Dicarboxyethyl)-AMP. GTP + IMP + L-Aspartate <=> GDP + Orthophosphate + N6-(1,2-Dicarboxyethyl)-AMP (R01135, EC 6.3.4.4). Catalysed by adenylosuccinate synthase: purA (TREPR_0219).
Step 2: N6-(1,2-Dicarboxyethyl)-AMP <=> AMP. N6-(1,2-Dicarboxyethyl)-AMP <=> Fumarate + AMP (R01083, EC 4.3.2.2). Catalysed by adenylosuccinate lyase: TREPR_0227.
Step 3: AMP <=> ADP. ATP + AMP <=> 2 ADP (R00127, EC 2.7.4.3). Catalysed by adenylate kinase: TREPR_0854.
Step 4: ADP <=> ATP. ATP + NDP <=> ADP + Nucleoside triphosphate (R00331, EC 2.7.4.6). Catalysed by nucleoside-diphosphate kinase: TREPR_0612.

Reaction sequence 11:
Step 1: Pantothenate <=> D-4'-Phosphopantothenate. ATP + Pantothenate <=> ADP + D-4'-Phosphopantothenate (R03018, EC 2.7.1.33). Catalysed by type II pantothenate kinase: TREPR_2913.
Step 2: D-4'-Phosphopantothenate <=> (R)-4'-Phosphopantothenoyl-L-cysteine. CTP + D-4'-Phosphopantothenate + L-Cysteine <=> CMP + Diphosphate + (R)-4'-Phosphopantothenoyl-L-cysteine (R04231, EC 6.3.2.5). Catalysed by phosphopantothenate---cysteine ligase (CTP): TREPR_0142.
Step 3: (R)-4'-Phosphopantothenoyl-L-cysteine <=> Pantetheine 4'-phosphate. (R)-4'-Phosphopantothenoyl-L-cysteine <=> Pantetheine 4'-phosphate + CO2 (R03269, EC 4.1.1.36). Catalysed by phosphopantothenoylcysteine decarboxylase: TREPR_0143.
Step 4: Pantetheine 4'-phosphate <=> Dephospho-CoA. ATP + Pantetheine 4'-phosphate <=> Diphosphate + Dephospho-CoA (R03035, EC 2.7.7.3). Catalysed by pantetheine-phosphate adenylyltransferase: coaD (TREPR_2691).
Step 5: Dephospho-CoA <=> CoA. ATP + Dephospho-CoA <=> ADP + CoA (R00130, EC 2.7.1.24). Catalysed by dephospho-CoA kinase: coaE (TREPR_3137).

Reaction sequence 12:
Step 1: Glycine + Lipoylprotein <=> [Protein]-S8-aminomethyldihydrolipoyllysine + CO2 (R03425, EC 1.4.4.2). Catalysed by glycine cleavage system P protein (glycine dehydrogenase) subunit 1: TREPR_3838; glycine cleavage system P protein (glycine dehydrogenase) subunit 2: TREPR_3837.
Step 2: [Protein]-S8-aminomethyldihydrolipoyllysine + Tetrahydrofolate <=> Dihydrolipoylprotein + 5,10-Methylenetetrahydrofolate + Ammonia (R04125, EC 2.1.2.10). Catalysed by glycine cleavage system T protein (aminomethyltransferase): gcvT (TREPR_3840).
Step 3: Dihydrolipoylprotein <=> Lipoylprotein. Dihydrolipoylprotein + NAD+ <=> Lipoylprotein + NADH + H+ (R03815, EC 1.8.1.4). Catalysed by dihydrolipoyl dehydrogenase: TREPR_3835.
Step 4: From the substrate of step 2: Glycine + Tetrahydrofolate <=> Ammonia + 5,10-Methylenetetrahydrofolate. Glycine + Tetrahydrofolate + NAD+ <=> 5,10-Methylenetetrahydrofolate + Ammonia + CO2 + NADH + H+ (R01221, EC 1.4.1.27). Catalysed by glycine cleavage system P protein (glycine dehydrogenase) subunit 1: TREPR_3838; glycine cleavage system P protein (glycine dehydrogenase) subunit 2: TREPR_3837; dihydrolipoyl dehydrogenase: TREPR_3835; glycine cleavage system T protein (aminomethyltransferase): gcvT; glycine cleavage system H protein: gcvH (TREPR_3839).

Reaction sequence 13:
Step 1: 3-Methyl-2-oxobutanoic acid + Acetyl-CoA <=> alpha-Isopropylmalate. alpha-Isopropylmalate + CoA <=> Acetyl-CoA + 3-Methyl-2-oxobutanoic acid + H2O (R01213, EC 2.3.3.13). Catalysed by 2-isopropylmalate synthase: TREPR_0980, leuA (TREPR_0981), TREPR_2880.
Step 2: alpha-Isopropylmalate => (2R,3S)-3-Isopropylmalate. alpha-Isopropylmalate <=> 2-Isopropylmaleate + H2O (R03968, EC 4.2.1.33). Catalysed by 3-isopropylmalate/(R)-2-methylmalate dehydratase large subunit: TREPR_1637; 3-isopropylmalate/(R)-2-methylmalate dehydratase small subunit: TREPR_1635. Then: (2R,3S)-3-Isopropylmalate <=> 2-Isopropylmaleate + H2O (R04001, EC 4.2.1.33). Catalysed by 3-isopropylmalate/(R)-2-methylmalate dehydratase large subunit: TREPR_1637; 3-isopropylmalate/(R)-2-methylmalate dehydratase small subunit: TREPR_1635.
Step 3: (2R,3S)-3-Isopropylmalate <=> 4-Methyl-2-oxopentanoate. (2R,3S)-3-Isopropylmalate + NAD+ <=> (2S)-2-Isopropyl-3-oxosuccinate + NADH + H+ (R04426, EC 1.1.1.85). Catalysed by 3-isopropylmalate dehydrogenase: leuB (TREPR_0979). Then: 4-Methyl-2-oxopentanoate + CO2 <=> (2S)-2-Isopropyl-3-oxosuccinate (R01652). Non-enzymatic.

Reaction sequence 14 (genes listed for only part of it):
Step 1: Acetyl-CoA <=> Malonyl-CoA. ATP + Acetyl-CoA + HCO3- <=> ADP + Orthophosphate + Malonyl-CoA (R00742, EC 6.4.1.2). Catalysed by acetyl-CoA carboxylase, biotin carboxylase subunit: TREPR_1270; acetyl-CoA carboxylase carboxyl transferase subunit alpha: accA_2 (TREPR_0988), accA_1 (TREPR_1268); acetyl-CoA carboxylase carboxyl transferase subunit beta: accD_2 (TREPR_0989), accD_1 (TREPR_1269); acetyl-CoA carboxylase biotin carboxyl carrier protein: TREPR_1271.
Step 2: Malonyl-CoA <=> Malonyl-[acyl-carrier protein]. Malonyl-CoA + Acyl-carrier protein <=> CoA + Malonyl-[acyl-carrier protein] (R01626, EC 2.3.1.39). Catalysed by [acyl-carrier-protein] S-malonyltransferase: TREPR_1279.
Step 3: From the substrate of step 1: Acetyl-CoA <=> Acetyl-[acyl-carrier protein]. Reaction R01624. No gene is listed for this step.
Step 4: Acetyl-[acyl-carrier protein] + Malonyl-[acyl-carrier protein] <=> Acetoacetyl-[acp]. Acetyl-[acyl-carrier protein] + Malonyl-[acyl-carrier protein] <=> Acetoacetyl-[acp] + CO2 + Acyl-carrier protein (R04355, EC 2.3.1.179). Catalysed by 3-oxoacyl-[acyl-carrier-protein] synthase II: fabF (TREPR_1277).
  Alternative to steps 3-4: Acetyl-CoA + Malonyl-[acyl-carrier protein] <=> Acetoacetyl-[acp]. Acetyl-CoA + Malonyl-[acyl-carrier protein] <=> Acetoacetyl-[acp] + CoA + CO2 (R10707, EC 2.3.1.180). Catalysed by 3-oxoacyl-[acyl-carrier-protein] synthase III: TREPR_1280.

Reaction sequence 15 (genes listed for only part of it):
Step 1: Pyruvate + Thiamin diphosphate => 2-(alpha-Hydroxyethyl)thiamine diphosphate. Pyruvate + Thiamin diphosphate <=> 2-(alpha-Hydroxyethyl)thiamine diphosphate + CO2 (R00014, EC 2.2.1.6). Catalysed by acetolactate synthase I/II/III large subunit: ilvB; acetolactate synthase I/III small subunit: ilvN.
Step 2: 2-(alpha-Hydroxyethyl)thiamine diphosphate + Enzyme N6-(lipoyl)lysine => [Dihydrolipoyllysine-residue acetyltransferase] S-acetyldihydrolipoyllysine + Thiamin diphosphate. Reaction R03270. No gene is listed for this step.
Step 3: [Dihydrolipoyllysine-residue acetyltransferase] S-acetyldihydrolipoyllysine => Acetyl-CoA + Enzyme N6-(dihydrolipoyl)lysine. Reaction R02569. No gene is listed for this step.
  Alternative to steps 1-3: Pyruvate <=> Acetyl-CoA. Pyruvate + CoA + NAD+ <=> Acetyl-CoA + CO2 + NADH + H+ (R00209, EC 1.2.1.104). Catalysed by dihydrolipoyl dehydrogenase: TREPR_3835. Alternatively: 2 Reduced ferredoxin + Acetyl-CoA + CO2 + 2 H+ <=> 2 Oxidized ferredoxin + Pyruvate + CoA (R01196, EC 1.2.7.1, 1.2.7.11). Catalysed by 2-oxoglutarate/2-oxoacid ferredoxin oxidoreductase subunit alpha: vorB (TREPR_3421); 2-oxoglutarate/2-oxoacid ferredoxin oxidoreductase subunit beta: TREPR_3420; pyruvate-ferredoxin/flavodoxin oxidoreductase: nifJ (TREPR_1990). Alternatively: Pyruvate + CoA + Oxidized flavodoxin <=> Acetyl-CoA + CO2 + Reduced flavodoxin (R10866, EC 1.2.8.1). Catalysed by pyruvate-ferredoxin/flavodoxin oxidoreductase: nifJ.
Step 4: Enzyme N6-(dihydrolipoyl)lysine <=> Enzyme N6-(lipoyl)lysine. Enzyme N6-(dihydrolipoyl)lysine + NAD+ <=> Enzyme N6-(lipoyl)lysine + NADH + H+ (R07618, EC 1.8.1.4). Catalysed by dihydrolipoyl dehydrogenase: TREPR_3835.

Reaction sequence 16:
Step 1: D-Glucose 1-phosphate <=> dTDP-glucose. dTTP + D-Glucose 1-phosphate <=> Diphosphate + dTDP-glucose (R02328, EC 2.7.7.24). Catalysed by glucose-1-phosphate thymidylyltransferase: rfbA (TREPR_2382).
Step 2: dTDP-glucose <=> dTDP-4-oxo-6-deoxy-D-glucose. dTDP-glucose <=> dTDP-4-oxo-6-deoxy-D-glucose + H2O (R06513, EC 4.2.1.46). Catalysed by dTDP-glucose 4,6-dehydratase: rfbB (TREPR_2385).
Step 3: dTDP-4-oxo-6-deoxy-D-glucose <=> dTDP-4-dehydro-beta-L-rhamnose (R06514, EC 5.1.3.13). Catalysed by dTDP-4-dehydrorhamnose 3,5-epimerase: TREPR_2376, rfbC (TREPR_2383).
Step 4: dTDP-4-dehydro-beta-L-rhamnose <=> dTDP-L-rhamnose. dTDP-L-rhamnose + NADP+ <=> dTDP-4-dehydro-beta-L-rhamnose + NADPH + H+ (R02777, EC 1.1.1.133). Catalysed by dTDP-4-dehydrorhamnose reductase: TREPR_0202, rfbD (TREPR_2384).

Reaction sequence 17:
Step 1: UDP-N-acetyl-alpha-D-glucosamine <=> UDP-N-acetyl-2-amino-2-deoxy-D-glucuronate. UDP-N-acetyl-alpha-D-glucosamine + 2 NAD+ + H2O <=> UDP-N-acetyl-2-amino-2-deoxy-D-glucuronate + 2 NADH + 2 H+ (R00421, EC 1.1.1.136). Catalysed by UDP-N-acetyl-D-glucosamine/UDP-N-acetyl-D-galactosamine dehydrogenase: TREPR_0345.
Step 2: UDP-N-acetyl-2-amino-2-deoxy-D-glucuronate <=> UDP-N-acetyl-D-galactosaminuronic acid (R08706, EC 5.1.3.45). Catalysed by UDP-N-acetylglucosamine/UDP-N-acetyl-alpha-D-glucosaminouronate 4-epimerase: TREPR_0344.
Step 3: From the substrate of step 1: UDP-N-acetyl-alpha-D-glucosamine <=> UDP-N-acetyl-D-galactosamine (R00418, EC 5.1.3.7). Catalysed by UDP-N-acetylglucosamine/UDP-N-acetyl-alpha-D-glucosaminouronate 4-epimerase: TREPR_0344.
Step 4: UDP-N-acetyl-D-galactosamine <=> UDP-N-acetyl-D-galactosaminuronic acid. UDP-N-acetyl-D-galactosamine + 2 NAD+ + H2O <=> UDP-N-acetyl-D-galactosaminuronic acid + 2 NADH + 2 H+ (R06894, EC 1.1.1.-). Catalysed by UDP-N-acetyl-D-glucosamine/UDP-N-acetyl-D-galactosamine dehydrogenase: TREPR_0345.

Reaction sequence 18:
Step 1: 3-Phospho-D-glycerate <=> 3-Phosphonooxypyruvate. 3-Phospho-D-glycerate + NAD+ <=> 3-Phosphonooxypyruvate + NADH + H+ (R01513, EC 1.1.1.95). Catalysed by D-3-phosphoglycerate dehydrogenase / 2-oxoglutarate reductase: TREPR_1968, TREPR_3802.
Step 2: 3-Phosphonooxypyruvate <=> O-Phospho-L-serine. O-Phospho-L-serine + 2-Oxoglutarate <=> 3-Phosphonooxypyruvate + L-Glutamate (R04173, EC 2.6.1.52). Catalysed by phosphoserine aminotransferase: serC (TREPR_3803).
Step 3: O-Phospho-L-serine <=> L-Serine. O-Phospho-L-serine + H2O <=> L-Serine + Orthophosphate (R00582, EC 3.1.3.3). Catalysed by phosphoserine / homoserine phosphotransferase: thrH.

Reaction sequence 19:
Step 1: L-Glutamate <=> L-Glutamyl 5-phosphate. ATP + L-Glutamate <=> ADP + L-Glutamyl 5-phosphate (R00239, EC 2.7.2.11). Catalysed by glutamate 5-kinase: proB (TREPR_0149).
Step 2: L-Glutamyl 5-phosphate <=> L-Glutamate 5-semialdehyde. L-Glutamate 5-semialdehyde + Orthophosphate + NADP+ <=> L-Glutamyl 5-phosphate + NADPH + H+ (R03313, EC 1.2.1.41). Catalysed by glutamate-5-semialdehyde dehydrogenase: proA (TREPR_0148).
Step 3: L-Glutamate 5-semialdehyde <=> (S)-1-Pyrroline-5-carboxylate. L-Glutamate 5-semialdehyde <=> (S)-1-Pyrroline-5-carboxylate + H2O (R03314). Non-enzymatic.
Step 4: (S)-1-Pyrroline-5-carboxylate <=> L-Proline. L-Proline + NADP+ <=> (S)-1-Pyrroline-5-carboxylate + NADPH + H+ (R01251, EC 1.5.1.2). Catalysed by pyrroline-5-carboxylate reductase: proC (TREPR_0155).

Reaction sequence 20:
Step 1: Carbamoyl phosphate + L-Ornithine <=> L-Citrulline. Carbamoyl phosphate + L-Ornithine <=> Orthophosphate + L-Citrulline (R01398, EC 2.1.3.3). Catalysed by ornithine carbamoyltransferase: argF (TREPR_1366).
Step 2: L-Citrulline + L-Aspartate <=> N-(L-Arginino)succinate. ATP + L-Citrulline + L-Aspartate <=> AMP + Diphosphate + N-(L-Arginino)succinate (R01954, EC 6.3.4.5). Catalysed by argininosuccinate synthase: argG (TREPR_3350).
Step 3: N-(L-Arginino)succinate <=> L-Arginine + Fumarate. N-(L-Arginino)succinate <=> Fumarate + L-Arginine (R01086, EC 4.3.2.1). Catalysed by argininosuccinate lyase: argH (TREPR_3357).

Reaction sequence 21 (genes listed for only part of it):
Step 1: D-Glucose 1-phosphate <=> UDP-glucose. Reaction R00289. No gene is listed for this step.
Step 2: UDP-glucose <=> Amylose. Reaction R00292. No gene is listed for this step.
Step 3: From the substrate of step 1: D-Glucose 1-phosphate <=> ADP-glucose. ATP + D-Glucose 1-phosphate <=> Diphosphate + ADP-glucose (R00948, EC 2.7.7.27). Catalysed by glucose-1-phosphate adenylyltransferase: glgC (TREPR_1833).
Step 4: ADP-glucose <=> Amylose. ADP-glucose + Amylose <=> ADP + Amylose (R02421, EC 2.4.1.21). Catalysed by starch synthase: TREPR_2124.
Step 5: Amylose <=> Starch (R02110, EC 2.4.1.18). Catalysed by 1,4-alpha-glucan branching enzyme: TREPR_1577.

Reaction sequence 22:
Step 1: L-Serine <=> O-Acetyl-L-serine. L-Serine + Acetyl-CoA <=> O-Acetyl-L-serine + CoA (R00586, EC 2.3.1.30). Catalysed by serine O-acetyltransferase: TREPR_3600, TREPR_3719.
Step 2: O-Acetyl-L-serine + Hydrogen sulfide <=> L-Cysteine. O-Acetyl-L-serine + Hydrogen sulfide <=> L-Cysteine + Acetate (R00897, EC 2.5.1.47). Catalysed by cysteine synthase: cysK (TREPR_3753).

Reaction sequence 23:
Step 1: Acetyl-CoA <=> Acetyl phosphate. Acetyl-CoA + Orthophosphate <=> CoA + Acetyl phosphate (R00230, EC 2.3.1.8). Catalysed by phosphate acetyltransferase: pta (TREPR_1841).
Step 2: Acetyl phosphate <=> Acetate. ATP + Acetate <=> ADP + Acetyl phosphate (R00315, EC 2.7.2.1). Catalysed by acetate kinase: ackA (TREPR_1176).

Reaction sequence 24:
Step 1: GDP-mannose <=> GDP-4-dehydro-6-deoxy-D-mannose. GDP-mannose <=> GDP-4-dehydro-6-deoxy-D-mannose + H2O (R00888, EC 4.2.1.47). Catalysed by GDPmannose 4,6-dehydratase: gmd (TREPR_2387).
Step 2: GDP-4-dehydro-6-deoxy-D-mannose <=> GDP-L-fucose. GDP-L-fucose + NADP+ <=> GDP-4-dehydro-6-deoxy-D-mannose + NADPH + H+ (R05692, EC 1.1.1.271). Catalysed by GDP-L-fucose synthase: fcl (TREPR_2388).

Reaction sequence 25:
Step 1: UDP-glucose <=> UDP-glucuronate. UDP-glucose + H2O + 2 NAD+ <=> UDP-glucuronate + 2 NADH + 2 H+ (R00286, EC 1.1.1.22). Catalysed by UDPglucose 6-dehydrogenase: TREPR_2367.
Step 2: UDP-glucuronate <=> UDP-D-galacturonate (R01385, EC 5.1.3.6). Catalysed by UDP-glucuronate 4-epimerase: TREPR_2368.

Reaction sequence 26:
Step 1: UDP-glucose <=> UDP-alpha-D-galactose (R00291, EC 5.1.3.2). Catalysed by UDP-glucose 4-epimerase: TREPR_0333, galE (TREPR_0560), TREPR_3739.
Step 2: UDP-alpha-D-galactose <=> UDP-alpha-D-galactofuranose (R00505, EC 5.4.99.9). Catalysed by UDP-galactopyranose mutase: glf (TREPR_2533).

Reaction sequence 27 (genes listed for only part of it):
Step 1: Uroporphyrinogen III <=> Precorrin 2. 2 S-Adenosyl-L-methionine + Uroporphyrinogen III <=> 2 S-Adenosyl-L-homocysteine + Precorrin 2 (R03194, EC 2.1.1.107). Catalysed by uroporphyrinogen III methyltransferase / synthase: TREPR_0261.
Step 2: Precorrin 2 <=> Sirohydrochlorin. Precorrin 2 + NAD+ <=> Sirohydrochlorin + NADH + H+ (R03947, EC 1.3.1.76). Catalysed by precorrin-2 dehydrogenase: TREPR_0259.
Step 3: Sirohydrochlorin <=> Cobalt-sirohydrochlorin. Sirohydrochlorin + Cobalt ion <=> Cobalt-sirohydrochlorin + 2 H+ (R05807, EC 4.99.1.3). Catalysed by sirohydrochlorin cobaltochelatase: TREPR_0516.
Step 4: Cobalt-sirohydrochlorin <=> Cobalt-factor III. Reaction R05808. No gene is listed for this step.
Step 5: Cobalt-factor III <=> Cobalt-precorrin 4. S-Adenosyl-L-methionine + Cobalt-factor III + Reduced acceptor <=> S-Adenosyl-L-homocysteine + Cobalt-precorrin 4 + Acceptor (R11580, EC 2.1.1.272). Catalysed by precorrin-3B C17-methyltransferase / cobalt-factor III methyltransferase: cobJ (TREPR_0523).
Step 6: Cobalt-precorrin 4 <=> Cobalt-precorrin 5A. Cobalt-precorrin 4 + S-Adenosyl-L-methionine <=> Cobalt-precorrin 5A + S-Adenosyl-L-homocysteine (R05810, EC 2.1.1.271). Catalysed by precorrin-4/cobalt-precorrin-4 C11-methyltransferase: cobM (TREPR_0521).
Step 7: Cobalt-precorrin 5A <=> Cobalt-precorrin 5B. Cobalt-precorrin 5A + H2O <=> Cobalt-precorrin 5B + Acetaldehyde (R07772, EC 3.7.1.12). Catalysed by cobalt-precorrin 5A hydrolase: TREPR_0522.
Step 8: Cobalt-precorrin 5B <=> Cobalt-precorrin 6. Cobalt-precorrin 5B + S-Adenosyl-L-methionine <=> Cobalt-precorrin 6 + S-Adenosyl-L-homocysteine (R07773, EC 2.1.1.195). Catalysed by cobalt-precorrin-5B (C1)-methyltransferase: cbiD (TREPR_0520).
Step 9: Cobalt-precorrin 6 <=> Cobalt-dihydro-precorrin 6. Reaction R05812. No gene is listed for this step.
Step 10: Cobalt-dihydro-precorrin 6 <=> Cobalt-precorrin 7. Cobalt-dihydro-precorrin 6 + S-Adenosyl-L-methionine <=> Cobalt-precorrin 7 + S-Adenosyl-L-homocysteine + CO2 (R07774, EC 2.1.1.196). Catalysed by precorrin-6B C5,15-methyltransferase / cobalt-precorrin-6B C5,C15-methyltransferase: TREPR_0525.
Step 11: Cobalt-precorrin 7 <=> Cobalt-precorrin 8. Cobalt-precorrin 7 + S-Adenosyl-L-methionine <=> Cobalt-precorrin 8 + S-Adenosyl-L-homocysteine (R07775, EC 2.1.1.289). Catalysed by precorrin-6B C5,15-methyltransferase / cobalt-precorrin-6B C5,C15-methyltransferase: TREPR_0525.
Step 12: Cobalt-precorrin 8 <=> Cobyrinate (R05814, EC 5.4.99.60). Catalysed by precorrin-8X/cobalt-precorrin-8 methylmutase: TREPR_0531.
Step 13: Cobyrinate <=> Cob(II)yrinate a,c diamide. Cobyrinate + 2 L-Glutamine + 2 ATP + 2 H2O <=> Cob(II)yrinate a,c diamide + 2 L-Glutamate + 2 ADP + 2 Orthophosphate (R05815, EC 6.3.5.11). Catalysed by cobyrinic acid a,c-diamide synthase: cobB_2 (TREPR_0526), cobB_1 (TREPR_3603).

Reaction sequence 28:
Step 1: 5-Phospho-alpha-D-ribose 1-diphosphate + L-Glutamine <=> 5-Phosphoribosylamine. 5-Phosphoribosylamine + Diphosphate + L-Glutamate <=> L-Glutamine + 5-Phospho-alpha-D-ribose 1-diphosphate + H2O (R01072, EC 2.4.2.14). Catalysed by amidophosphoribosyltransferase: purF (TREPR_3786).
Step 2: 5-Phosphoribosylamine <=> 5'-Phosphoribosylglycinamide. ATP + 5-Phosphoribosylamine + Glycine <=> ADP + Orthophosphate + 5'-Phosphoribosylglycinamide (R04144, EC 6.3.4.13). Catalysed by phosphoribosylamine---glycine ligase: purD (TREPR_3774).

This pathway is Metabolic pathways - Treponema primitia.
KEGG pathway tpi01100
Class: Pathway map
